MethanosarcinaMazei.mdl (vicru93/Community-scale-metabolic-modelling-in-AD): Valine, leucine and isoleucine degradation
Organism: an organism or community that the file does not name
5 reactions and 4 genes.
The model file names no subsystems; reactions are grouped by the subsystem or pathway that their identifiers have in BiGG, VMH, KEGG or MetaCyc, so a group may be only a fragment of its pathway.

1. L-Isoleucine:2-oxoglutarate aminotransferase (rxn01575_c0), EC 2.6.1.42
   2-Oxoglutarate + L-Isoleucine ⇌ L-Glutamate + 3MOP  (cytosol)
   Genes: Methanosarcina_Mazei_REF.CDS.315 and Methanosarcina_Mazei_REF.CDS.315_mRNA

2. L-Valine:2-oxoglutarate aminotransferase (rxn00903_c0), EC 2.6.1.42, 2.6.1.6
   2-Oxoglutarate + L-Valine ⇌ L-Glutamate + 3-Methyl-2-oxobutanoate  (cytosol)
   Genes: Methanosarcina_Mazei_REF.CDS.315 and Methanosarcina_Mazei_REF.CDS.315_mRNA

3. L-Leucine:2-oxoglutarate aminotransferase (rxn00806_c0), EC 2.6.1.42, 2.6.1.67, 2.6.1.6
   2-Oxoglutarate + L-Leucine ⇌ L-Glutamate + 4MOP  (cytosol)
   Genes: Methanosarcina_Mazei_REF.CDS.315 and Methanosarcina_Mazei_REF.CDS.315_mRNA

4. L-leucine:NAD+ oxidoreductase(deaminating) (rxn00804_c0), EC 1.4.1.9
   H2O + NAD + L-Leucine ⇌ NADH + NH3 + H+ + 4MOP  (cytosol)
   Genes: Methanosarcina_Mazei_REF.CDS.1169_mRNA and Methanosarcina_Mazei_REF.CDS.1169

5. L-Valine:NAD+ oxidoreductase(deaminating) (rxn01045_c0), EC 1.4.1.9, 1.4.1.-, 1.4.1.23
   H2O + NAD + L-Valine ⇌ NADH + NH3 + H+ + 3-Methyl-2-oxobutanoate  (cytosol)
   Genes: Methanosarcina_Mazei_REF.CDS.1169_mRNA and Methanosarcina_Mazei_REF.CDS.1169